Glutamate metabolism in an organism or community that the file does not name
Subsystem of iCBI665 (maranasgroup/iCTH669), a genome-scale metabolic model of an organism or community that the file does not name. It holds 4 reactions and 14 genes.
The model file names no subsystems; reactions are grouped by the subsystem or pathway that their identifiers have in BiGG, VMH, KEGG or MetaCyc, so a group may be only a fragment of its pathway.

reaction | equation | compartment | EC | gene rule | PMID
GLUSy: Glutamate synthase (NADPH) | 2 Oxoglutarate + L Glutamine + H plus + NADPH => 2 L Glutamate + NADP | cytosol_0 | 1.4.1.13 | CLO1313_RS10305_CDS_1 [CLO1313_RS10305] or CLO1313_RS10290_CDS_1 [CLO1313_RS10290] or CLO1313_RS09345_CDS_1 [CLO1313_RS09345] | -
GLUDy: Glutamate dehydrogenase (NADP) | L Glutamate + H2O + NADP <=> 2 Oxoglutarate + H plus + NADPH + NH3 | cytosol_0 | 1.4.1.3, 1.4.1.4 | CLO1313_RS09335_CDS_1 [CLO1313_RS09335] or CLO1313_RS07420_CDS_1 [CLO1313_RS07420] or CLO1313_RS08370_CDS_1 [CLO1313_RS08370] or CLO1313_RS09345_CDS_1 [CLO1313_RS09345] | -
GLNS: Glutamine synthetase | ATP + L Glutamate + NH3 => ADP + L Glutamine + H plus + Phosphate | cytosol_0 | 6.3.1.2 | CLO1313_RS06875_CDS_1 [CLO1313_RS06875] or CLO1313_RS11700_CDS_1 [CLO1313_RS11700] or CLO1313_RS10315_CDS_1 [CLO1313_RS10315] or CLO1313_RS10285_CDS_1 [CLO1313_RS10285] | -
GLNTRAT: Glutamyl-tRNA(Gln) amidotransferase | ATP + L Glutamine + glutrnagln + H2O => ADP + Gln tRNAGln + L Glutamate + H plus + Phosphate | cytosol_0 | 6.3.5.7 | CLO1313_RS06015_CDS_1 [CLO1313_RS06015] or CLO1313_RS11710_CDS_1 [CLO1313_RS11710] or CLO1313_RS06020_CDS_1 [CLO1313_RS06020] or CLO1313_RS11705_CDS_1 [CLO1313_RS11705] | -

Genes: CLO1313_RS10305_CDS_1, CLO1313_RS10290_CDS_1, CLO1313_RS09345_CDS_1, CLO1313_RS09335_CDS_1, CLO1313_RS07420_CDS_1, CLO1313_RS08370_CDS_1, CLO1313_RS06875_CDS_1, CLO1313_RS11700_CDS_1, CLO1313_RS10315_CDS_1, CLO1313_RS10285_CDS_1, CLO1313_RS06015_CDS_1, CLO1313_RS11710_CDS_1, CLO1313_RS06020_CDS_1, CLO1313_RS11705_CDS_1